One subsystem of Gut microbiome atlas model msp_0968c, a genome-scale metabolic model of Veillonella magna (metagenomic species pangenome msp_0968c): 12 reactions.
The model file names no subsystems; reactions are grouped by the subsystem or pathway that their identifiers have in BiGG, VMH, KEGG or MetaCyc, so a group may be only a fragment of its pathway.

1. L-Tyrosine:2-oxoglutarate aminotransferase, EC 2.6.1.1, 2.6.1.1, 2.6.1.9, 2.6.1.5, 2.6.1.57, 2.6.1.9
   2-Oxoglutarate + L-Tyrosine <=> L-Glutamate + p-hydroxyphenylpyruvate  (cytosol)

2. Chorismate hydroxymutase, EC 5.4.4.2, 5.4.99.6
   Chorismate <=> Isochorismate  (cytosol)

3. 2-succinyl-5-enolpyruvyl-6-hydroxy-3-cyclohexene-1-carboxylate, EC 2.2.1.9
   2-Oxoglutarate + H+ + Isochorismate => CO2 + 2-Succinyl-5-enolpyruvyl-6-hydroxy-3-cyclohexene-1-carboxylate  (cytosol)

4. 2-succinyl-6-hydroxy-2,4-cyclohexadiene-1-carboxylate synthase, EC 4.2.99.20
   2-Succinyl-5-enolpyruvyl-6-hydroxy-3-cyclohexene-1-carboxylate => Pyruvate + SHCHC  (cytosol)

5. O-succinylbenzoate-CoA synthase, EC 4.2.1.-, 4.2.1.113
   SHCHC => H2O + Succinylbenzoate  (cytosol)

6. O-Succinylbenzoate:CoA ligase (AMP-forming), EC 6.2.1.26
   ATP + CoA + H+ + Succinylbenzoate => PPi + AMP + Succinylbenzoyl-CoA  (cytosol)

7. rxn05024, EC 4.1.3.36
   H+ + Succinylbenzoyl-CoA => H2O + 1,4-Dihydroxy-2-naphthoyl-CoA  (cytosol)

8. rxn05023, EC 3.1.2.-
   H2O + 1,4-Dihydroxy-2-naphthoyl-CoA => CoA + H+ + 1-4-Dihydroxy-2-naphthoate  (cytosol)

9. rxn04673, EC 2.5.1.-
   1-4-Dihydroxy-2-naphthoate + Phytyl diphosphate => CO2 + PPi + H+ + Demethylphylloquinone  (cytosol)

10. rxn04674, EC 2.1.1.-
   S-Adenosyl-L-methionine + Demethylphylloquinone => S-Adenosyl-homocysteine + H+ + Vitamin K1  (cytosol)

11. rxn03397, EC 2.1.1.-
   S-Adenosyl-L-methionine + 2-Octaprenyl-6-methoxy-1,4-benzoquinone => S-Adenosyl-homocysteine + H+ + 2-Octaprenyl-3-methyl-6-methoxy-1,4-benzoquinone  (cytosol)

12. s-adenosylmethione:2-demethylmenaquinol methyltransferase, EC 2.1.1.-
   S-Adenosyl-L-methionine + H+ + 2dmmq7 => S-Adenosyl-homocysteine + mql7  (cytosol)

Subsystem: Ubiquinone and other terpenoid-quinone biosynthesis